One subsystem of KBase model GCF_000949425.1, a genome-scale metabolic model of Paenibacillus sp. IHBB 10380: 27 reactions and 32 genes.
The model file names no subsystems; reactions are grouped by the subsystem or pathway that their identifiers have in BiGG, VMH, KEGG or MetaCyc, so a group may be only a fragment of its pathway.

- Acetyl-CoA + L-Serine -> CoA + O-Acetyl-L-serine in the cytosol. acetyl-CoA:L-serine O-acetyltransferase (EC 2.3.1.30), encoded by UB51_RS02700 and UB51_RS19680.
- H2S + O-Acetyl-L-serine -> Acetate + L-Cysteine in the cytosol. O3-acetyl-L-serine:hydrogen-sulfide 2-amino-2-carboxyethyltransferase (EC 2.5.1.47, 2.5.1.65), encoded by UB51_RS20950 and UB51_RS22430.
- L-Cysteine + O-Acetyl-L-homoserine <-> Acetate + H+ + Cystathionine in the cytosol. O-Acetyl-L-homoserine succinate-lyase (adding cysteine) (EC 2.5.1.48), encoded by UB51_RS15585.
- H2O + L-Cysteine -> NH3 + Pyruvate + H+ + H2S in the cytosol. L-Cysteine hydrogen-sulfide-lyase (deaminating; pyruvate-forming) (EC 4.1.99.1, 4.4.1.1, 4.4.1.28), encoded by UB51_RS24980 or (UB51_RS15580 and UB51_RS01485 and UB51_RS12105).
- H2S + O-Succinyl-L-homoserine -> Succinate + Homocysteine in the cytosol. O4-succinyl-L-homoserine:hydrogen sulfide S-(3-amino-3-carboxypropyl)transferase (EC 2.5.1.-, 2.5.1.48), encoded by UB51_RS04020 and UB51_RS18750.
- Homocysteine + 5-Methyltetrahydropteroyltri-L-glutamate <-> L-Methionine + Tetrahydropteroyltri-L-glutamate in the cytosol. 5-Methyltetrahydropteroyltri-L-glutamate:L-homocysteine S-methyltransferase (EC 2.1.1.14), encoded by UB51_RS24660.
- H2O + ATP + L-Methionine -> Phosphate + PPi + S-Adenosyl-L-methionine + H+ in the cytosol. ATP:L-methionine S-adenosyltransferase (EC 2.5.1.6), encoded by UB51_RS20200.
- S-Adenosyl-L-methionine + DNA cytosine -> S-Adenosyl-homocysteine + H+ + DNA 5-methylcytosine in the cytosol. S-Adenosyl-L-methionine:DNA (cytosine-5-)-methyltransferase (EC 2.1.1.37), encoded by UB51_RS24990.
- H2O + S-Adenosyl-homocysteine <-> Adenine + S-Ribosylhomocysteine in the cytosol. S-Adenosyl-L-homocysteine homocysteinylribohydrolase (EC 3.2.2.9), encoded by UB51_RS04250.
- H2O + 5-Methylthioadenosine <-> Adenine + 5-Methylthio-D-ribose in the cytosol. Methylthioadenosine methylthioribohydrolase (EC 3.2.2.16, 3.2.2.9), encoded by UB51_RS04250.
- ATP + 5-Methylthio-D-ribose <-> ADP + H+ + methylthioribose-1-phosphate in the cytosol. ATP:S5-methyl-5-thio-D-ribose 1-phosphotransferase (EC 2.7.1.100), encoded by UB51_RS15395.
- methylthioribose-1-phosphate <-> methylthioribulose-1-phosphate in the cytosol. 5-Methylthio-5-deoxy-D-ribose-1-phosphate ketol-isomerase (EC 5.3.1.23), encoded by UB51_RS15400.
- methylthioribulose-1-phosphate -> H2O + 2,3-diketo5-methylthio-1-phosphopentane in the cytosol. S-Methyl-5-thio-D-ribulose-1-phosphate hydro-lyase (EC 4.2.1.109), encoded by UB51_RS05760.
- 2,3-diketo5-methylthio-1-phosphopentane <-> 2-Hydroxy-3-keto-5-methylthiopentenyl-1-phosphate in the cytosol. 2,3-diketo-5-methylthiopentyl-1-phosphate keto---enol-isomerase (EC 3.1.3.77, 5.3.2.5), encoded by UB51_RS05770.
- H2O + 2-Hydroxy-3-keto-5-methylthiopentenyl-1-phosphate -> Phosphate + 1,2-dihydroxy-3-keto-5-methylthiopentene in the cytosol. 2-hydroxy-5-(methylthio)-3-oxopent-1-enyl phosphate phosphohydrolase (EC 3.1.3.77, 3.1.3.87), encoded by UB51_RS05765.
- O2 + 1,2-dihydroxy-3-keto-5-methylthiopentene -> Formate + 2 H+ + 4-methylthio 2-oxobutyrate in the cytosol. 1,2-dihydroxy-5-(methylthio)pent-1-en-3-one:oxygen oxidoreductase (formate-forming) (EC 1.13.11.54), encoded by UB51_RS07200.
- L-Glutamate + 4-methylthio 2-oxobutyrate <-> 2-Oxoglutarate + L-Methionine in the cytosol. 2-keto-4-methylthiobutyrate transamination (EC 2.6.1.5, 2.6.1.57), encoded by UB51_RS05790.
- H2O + L-Methionine + trdox <-> L-Methionine S-oxide + trdrd in the cytosol. L-methionine:oxidized-thioredoxin S-oxidoreductase (EC 1.8.4.13, 1.8.4.14), encoded by UB51_RS23300 and UB51_RS04660 and UB51_RS14015.
- H2S2O3 + O-Acetyl-L-homoserine + trdrd -> Acetate + H+ + Sulfite + Homocysteine + trdox in the cytosol. O-acetyl-L-homoserine acetate-lyase (L-homocysteine forming), encoded by UB51_RS04020 and UB51_RS18750.
- Homocysteine + 5-Methyltetrahydrofolate <-> L-Methionine + Tetrahydrofolate in the cytosol. 5-Methyltetrahydrofolate:L-homocysteine S-methyltransferase (EC 2.1.1.13), encoded by UB51_RS07205.
- H2O + S-Adenosyl-homocysteine <-> Homocysteine + Adenosine in the cytosol. S-Adenosyl-L-homocysteine hydrolase (EC 3.3.1.1), encoded by UB51_RS03670.
- S-Adenosyl-L-methionine + H+ -> CO2 + S-Adenosylmethioninamine in the cytosol. S-adenosyl-L-methionine carboxy-lyase [(5-deoxy-5-adenosyl)(3-aminopropyl)methylsulfonium-forming] (EC 4.1.1.50), encoded by UB51_RS01430 or UB51_RS02175.
- Putrescine + S-Adenosylmethioninamine -> H+ + 5-Methylthioadenosine + Spermidine in the cytosol. S-Adenosylmethioninamine:putrescine 3-aminopropyltransferase (EC 2.5.1.16), encoded by UB51_RS22635.
- H2S + O-Acetyl-L-homoserine -> Acetate + Homocysteine in the cytosol. O-acetyl-L-homoserine:hydrogen sulfide S-(3-amino-3-carboxypropyl)transferase (EC 2.5.1.49, 4.2.99.10), encoded by UB51_RS04020 and UB51_RS18750.
- Acetyl-CoA + L-Homoserine -> CoA + O-Acetyl-L-homoserine in the cytosol. Acetyl-CoA:L-homoserine O-acetyltransferase (EC 2.3.1.31), encoded by UB51_RS09170.
- Succinyl-CoA + L-Homoserine -> CoA + O-Succinyl-L-homoserine in the cytosol. Succinyl-CoA:L-homoserine O-succinyltransferase (EC 2.3.1.46), encoded by UB51_RS15590.
- H2O + O-Succinyl-L-homoserine -> NH3 + Succinate + H+ + 2-Oxobutyrate in the cytosol. O-Succinyl-L-homoserine succinate-lyase (deaminating; 2-oxobutanoate-forming) (EC 2.5.1.48, 4.3.1.-), encoded by UB51_RS15585.

Genes: UB51_RS02700, UB51_RS19680, UB51_RS04250, UB51_RS20950, UB51_RS22430, UB51_RS05760, UB51_RS15400, UB51_RS04020, UB51_RS18750, UB51_RS24660, UB51_RS24980, UB51_RS15580, UB51_RS01485, UB51_RS12105, UB51_RS20200, UB51_RS15585, UB51_RS15395, UB51_RS23300, UB51_RS04660, UB51_RS14015, UB51_RS09170, UB51_RS05790, UB51_RS07200, UB51_RS24990, UB51_RS07205, UB51_RS22635, UB51_RS03670, UB51_RS05765, UB51_RS15590, UB51_RS01430, UB51_RS02175, UB51_RS05770

Subsystem: Cysteine and methionine metabolism